Eicosanoid metabolism in Homo sapiens
Subsystem of blankName (QuantitativeBiology/ai-hackathon-humangem), a genome-scale metabolic model of Homo sapiens. It holds 60 reactions and 42 genes.

reaction | equation | compartment | EC | gene rule | PMID
Arachidonate: oxygen 12-oxidoreductase | arachidonate + O2 → 12(R)-HPETE | cytosol | 1.13.11.- | ALOX12B | -
(13E)-(15S)-11alpha,15-dihydroxy-9-oxoprost-13-enoate:NADP+ 15-oxidoreductase | (13E)-11alpha-hydroxy-9,15-dioxoprost-13-enoate + H+ + NADPH ⇌ NADP+ + prostaglandin E1 | cytosol | - | DHRS4 or CBR1 or CBR3 | -
MAR08547 | H2O + leukotriene C4 ⇌ glycine + leukotriene F4 | cytosol | - | - | -
MAR08552 | H2O + LTD4 ⇌ glycine + leukotriene E4 | cytosol | - | - | -
MAR08549 | H2O + leukotriene F4 ⇌ glutamate + leukotriene E4 | cytosol | - | - | -
(7E,9E,11Z,14Z)-(5S,6S)-5,6-Epoxyicosa-7,9,11,14-tetraenoate:glutathione leukotriene-transferase (epoxide-ring-opening) | GSH + leukotriene A4 → leukotriene C4 | endoplasmic reticulum | 4.4.1.20 | LTC4S | -
leukotriene-C4 hydrolase | H2O + leukotriene C4 ⇌ glutamate + LTD4 | endoplasmic reticulum | 2.3.2.2 | GGT5 or GGT1 or GGTLC2 or GGT7 or GGTLC1 or GGT6 | -
MAR08554 | arachidonate + H+ + NADPH + O2 → 12-hydroxy-arachidonate + H2O + NADP+ | endoplasmic reticulum | 1.14.14.1 | CYP2F1 | -
MAR08555 | arachidonate + H+ + NADPH + O2 → 18-hydroxy-arachidonate + H2O + NADP+ | endoplasmic reticulum | 1.14.14.1 | CYP4F8 | -
MAR08556 | arachidonate + H+ + NADPH + O2 → 10-HETE + H2O + NADP+ | endoplasmic reticulum | 1.14.14.1 | CYP4F12 | -
MAR08557 | arachidonate + H+ + NADPH + 2 O2 → H2O + NADP+ + prostaglandin H2 | cytosol | 1.14.99.1 | PTGS2 or PTGS1 | -
MAR08558 | arachidonate + H+ + NADPH + 2 O2 → H2O + NADP+ + prostaglandin H2 | endoplasmic reticulum | 1.14.99.1 | PTGS2 or PTGS1 | -
(5Z,13E)-(15S)-9alpha,11alpha-epidioxy-15-hydroxyprosta-5,13- dienoate D-isomerase | prostaglandin D2 ⇌ prostaglandin H2 | endoplasmic reticulum | 5.3.99.2 | PTGDS or HPGDS | -
(5Z,13E)-(15S)-9alpha,11alpha-epidioxy-15-hydroxyprosta-5,13- dienoate E-isomerase | prostaglandin E2 ⇌ prostaglandin H2 | endoplasmic reticulum | 5.3.99.3 | PTGES3 or PTGES2 or PTGES | -
MAR08561 | 20-OH-LTB4 + O2 → 20-COOH-LTB4 + H+ + H2O | endoplasmic reticulum | - | - | -
Cytochrome P450 Leukotriene B4 | 20-OH-LTB4 + NADPH + 1.5 O2 → 20-COOH-LTB4 + 2 H2O + NADP+ | endoplasmic reticulum | - | - | 11160764, 2172735, 3001504
Phosphatidate Phosphatase | H2O + 1-lyso-2-arachidonoyl-phosphatidate ⇌ Pi + 2-arachidonoylglycerol | Golgi apparatus | 3.1.3.4 | PLPP3 | 11641243
Phosphatidate Phosphatase | H2O + 1-lyso-2-arachidonoyl-phosphatidate ⇌ Pi + 2-arachidonoylglycerol | endoplasmic reticulum | 3.1.3.4 | PLPP3 | 11641243
Prostaglandin-Endoperoxide Synthase | O2 + 2-arachidonoylglycerol → 12-hydroperoxyeicosatetraenoate-glyceryl-ester | endoplasmic reticulum | 1.14.99.1 | PTGS2 or PTGS1 | 12244105
MAR03016 | prostaglandin E2 ⇌ H2O + prostaglandin A2 | mitochondria | - | - | 10200320, 234423
Glutathione Transferase | GSH + prostaglandin A2 ⇌ S-(PGA2)-glutathione | mitochondria | 2.5.1.18 | MGST1 or GSTZ1 or GSTK1 | 9755286
Long-Chain-Fatty-Acid- Coenzyme A Ligase | 6,7-dihydro-5-oxo-12-epi-LTB4 + ATP + CoA → 5-oxo-12(R)-hydroxy-eicosa-(8E,10E,14Z)-trienoyl-CoA + AMP + PPi | mitochondria | 6.2.1.3 | ACSL4 or ACSL3 or ACSL1 or ACSL6 or ACSL5 | 9784915
Long-Chain-Fatty-Acid- Coenzyme A Ligase | 6,7-dihydro-5-oxo-12-epi-LTB4 + ATP + CoA → 5-oxo-12(R)-hydroxy-eicosa-(8E,10E,14Z)-trienoyl-CoA + AMP + PPi | endoplasmic reticulum | 6.2.1.3 | ACSL4 or ACSL3 or SLC27A2 or ACSL1 or ACSL6 or ACSL5 | 9784915
Long-Chain-Fatty-Acid- Coenzyme A Ligase | 6,7-dihydro-5-oxo-12-epi-LTB4 + ATP + CoA → 5-oxo-12(R)-hydroxy-eicosa-(8E,10E,14Z)-trienoyl-CoA + AMP + PPi | peroxisome | 6.2.1.3 | ACSL4 or ACSL3 or SLC27A2 or ACSL1 or ACSL6 or ACSL5 | 9784915
3-Hydroxyacyl Coenzyme A Dehydrogenase | NAD+ + 3(S),12(R)-dihydroxy-5-oxo-eicosa-(8E,10E,14Z)-trienoyl-CoA ⇌ H+ + NADH + 3,5-dioxo-12(R)-hydroxy-eicosa-(8E,10E,14Z)-trienoyl-CoA | cytosol | 1.1.1.35 | HSD17B10 | 7649996
Palmitoyl Coenzyme A Hydrolase | H2O + 3-oxo-10(R)-hydroxy-octadeca-(6E,8E,12Z)-trienoyl-CoA ⇌ 3-oxo-10(R)-hydroxy-octadeca-(6E,8E,12Z)-trienoate + CoA + H+ | cytosol | 3.1.2.2 | BAAT or ACOT1 or ACOT6 | 11673457
3-Hydroxyacyl Coenzyme A Dehydrogenase | NAD+ + 3(S),12(S)-dihydroxy-5-oxo-eicosa-(8E,10E,14Z)-trienoyl-CoA ⇌ H+ + NADH + 3,5-dioxo-12(S)-hydroxy-eicosa-(8E,10E,14Z)-trienoyl-CoA | cytosol | 1.1.1.35 | HSD17B10 | 7649996
Palmitoyl Coenzyme A Hydrolase | H2O + 3-oxo-10(S)-hydroxy-octadeca-(6E,8E,12Z)-trienoyl-CoA ⇌ 3-oxo-10(S)-hydroxy-octadeca-(6E,8E,12Z)-trienoate + CoA + H+ | cytosol | 3.1.2.2 | BAAT or ACOT1 or ACOT6 | 11673457
MAR03834 | prostaglandin J2 ⇌ delta-12-prostaglandin J2 | mitochondria | 1.5.1.29 | - | 11786541, 8521498
Glutathione Transferase | GSH + delta-12-prostaglandin J2 ⇌ S-(9-deoxy-delta9,12-PGD2)-glutathione | mitochondria | 2.5.1.18 | MGST1 or GSTZ1 or GSTK1 | 9755286
MAR03836 | prostaglandin J2 ⇌ delta-12-prostaglandin J2 | endoplasmic reticulum | - | - | 11786541, 8521498
Glutathione Transferase | delta-12-prostaglandin J2 + GSH ⇌ S-(9-deoxy-delta9,12-PGD2)-glutathione | endoplasmic reticulum | 2.5.1.18 | MGST1 or MGST2 or MGST3 | 9755286
Leukotriene-B4 20-Monooxygenase | 10,11-dihydro-12-epi-LTB4 + H+ + NADPH + O2 → 20-OH-10,11-dihydro-LTB4 + H2O + NADP+ | cytosol | 1.14.13.30 | - | 8244977, 9862787
Leukotriene-B4 20-Monooxygenase | H+ + NADPH + O2 + 10,11-dihydro-12-epi-LTB4 → 20-OH-10,11-dihydro-LTB4 + H2O + NADP+ | endoplasmic reticulum | 1.14.13.30 | CYP4F22 or CYP4F2 or CYP4F3 | 8244977, 9862787
Palmitoyl Coenzyme A Hydrolase | H2O + 3(S),10(R)-OH-octadeca-6-trans-4,12-cis-trienoyl-CoA ⇌ CoA + H+ + 3(S),10(R)-OH-octadeca-6-trans-4,12-cis-trienoate | cytosol | 3.1.2.2 | BAAT or ACOT1 or ACOT6 | 11673457
Long-Chain-Fatty-Acid- Coenzyme A Ligase | 10,11-dihydro-12-epi-LTB4 + ATP + CoA → 10,11-dihydro-LTB4-CoA + AMP + PPi | mitochondria | 6.2.1.3 | ACSL4 or ACSL3 or ACSL1 or ACSL6 or ACSL5 | 9784915
Long-Chain-Fatty-Acid- Coenzyme A Ligase | ATP + CoA + 10,11-dihydro-12-epi-LTB4 → 10,11-dihydro-LTB4-CoA + AMP + PPi | endoplasmic reticulum | 6.2.1.3 | ACSL4 or ACSL3 or SLC27A2 or ACSL1 or ACSL6 or ACSL5 | 9784915
Long-Chain-Fatty-Acid- Coenzyme A Ligase | 10,11-dihydro-12-epi-LTB4 + ATP + CoA → 10,11-dihydro-LTB4-CoA + AMP + PPi | peroxisome | 6.2.1.3 | ACSL4 or ACSL3 or SLC27A2 or ACSL1 or ACSL6 or ACSL5 | 9784915
3-Hydroxyacyl Coenzyme A Dehydrogenase | NAD+ + 3(S),5(S),12(R)-trihydroxy-eicosa-8-trans-6,14-cis-trienoyl-CoA ⇌ H+ + NADH + 3-oxo-5(S),12(R)-dihydroxy-eicosa-8-trans-6,14-cis-trienoyl-CoA | cytosol | 1.1.1.35 | HSD17B10 | 11368003, 9862787
MAR03878 | 3 arachidonate + 5 H+ + 5 O2- → 3 9-peroxy-(5Z,7E,11Z,14Z)-eicosatetraenoate + 4 H2O | cytosol | - | - | 2123555
MAR03880 | 3 arachidonate + 5 H+ + 5 O2- → 3 12-peroxy-(5Z,8Z,10E,14Z)-eicosatetraenoate + 4 H2O | cytosol | - | - | 2123555
MAR03882 | 4 arachidonate + 5 O2 → 4 8-peroxy-(5Z,9E,11Z,14Z)-eicosatetraenoate + 2 H2O | cytosol | - | - | 2123555
MAR03884 | 3 arachidonate + 5 H+ + 5 O2- → 3 11-peroxy-(5Z,8Z,12E,14Z)-eicosatetraenoate + 4 H2O | cytosol | - | - | 2123555
MAR03898 | 15(S)-HPETE ⇌ 15(S)-HEPE + H2O | cytosol | 3.1.2.2 | - | 11034610
Arachidonate 5-Lipoxygenase | O2 + (18R)-HEPE → H2O + 5,6-epoxy,(18R)-HEPE | nucleus | 1.13.11.34 | ALOX5 | 11034610
Glutathione Transferase | GSH + 9-deoxy-delta12-PGD2 ⇌ S-(9-deoxy-delta12-PGD2)-glutathione | mitochondria | 2.5.1.18 | MGST1 or GSTZ1 or GSTK1 | 9755286
Glutathione Transferase | GSH + prostaglandin J2 ⇌ S-(PGJ2)-glutathione | mitochondria | 2.5.1.18 | MGST1 or GSTZ1 or GSTK1 | 9755286
Glutathione Transferase | GSH + prostaglandin J2 ⇌ S-(PGJ2)-glutathione | endoplasmic reticulum | 2.5.1.18 | MGST1 or MGST2 or MGST3 | 9755286
MAR03962 | 2 H+ + prostaglandin D2 ⇌ H2O + 9-deoxy-delta12-PGD2 | endoplasmic reticulum | 1.13.11.34 | - | 9755286
Glutathione Transferase | GSH + 9-deoxy-delta12-PGD2 ⇌ S-(9-deoxy-delta12-PGD2)-glutathione | endoplasmic reticulum | 2.5.1.18 | MGST1 or MGST2 or MGST3 | 9755286
Glutathione Transferase | GSH + prostaglandin A2 ⇌ S-(PGA2)-glutathione | endoplasmic reticulum | 2.5.1.18 | MGST1 or MGST2 or MGST3 | 9755286
Glutathione Transferase | GSH + prostaglandin A1 ⇌ S-(PGA1)-glutathione | mitochondria | 2.5.1.18 | MGST1 or GSTZ1 or GSTK1 | 9755286
Glutathione Transferase | GSH + prostaglandin A1 ⇌ S-(PGA1)-glutathione | endoplasmic reticulum | 2.5.1.18 | MGST1 or MGST2 or MGST3 | 9755286
Palmitoyl Coenzyme A Hydrolase | H2O + 18-CoA-18-oxo-dinor-LTB4 ⇌ CoA + H+ + omega-carboxy-trinor-LTB4 | cytosol | 3.1.2.2 | BAAT or ACOT1 or ACOT6 | 11673457
3-Hydroxyacyl Coenzyme A Dehydrogenase | NAD+ + 20-CoA-20-oxo-18r-hydroxy-LTB4 ⇌ H+ + NADH + 18,20-dioxo-20-CoA-LTB4 | cytosol | 1.1.1.35 | HSD17B10 | 12054595
Prostaglandin-E Synthase | prostaglandin H1 ⇌ prostaglandin E1 | nucleus | 5.3.99.3 | PTGES3 | 9115911, 9732298
Carbonyl Reductase (NADPH) | H+ + NADPH + 12-oxo-20-carboxy-LTB4 ⇌ NADP+ + 12-oxo-10,11-dihydro-20-COOH-LTB4 | mitochondria | 1.1.1.184 | DHRS4 | 8244977, 9862787
Carbonyl Reductase (NADPH) | H+ + NADPH + 12-oxo-20-carboxy-LTB4 ⇌ NADP+ + 12-oxo-10,11-dihydro-20-COOH-LTB4 | peroxisome | 1.1.1.184 | DHRS4 | 8244977, 9862787
Formation of 15-Keto-Prostaglandin F2A | NAD+ + prostaglandin F2alpha ⇌ H+ + NADH + 15-Keto-Prostaglandin F2A | cytosol | 1.1.1.141, 1.1.1.196 | HPGD | 21962087
Formation of Thromboxane B2 | H2O + thromboxane A2 ⇌ thromboxane B2 | cytosol | - | - | 21962087

Genes: ALOX12B, DHRS4, CBR1, CBR3, GGT5, GGT1, GGTLC2, GGT7, GGTLC1, GGT6, LTC4S, CYP2F1, CYP4F8, CYP4F12, PTGS2, PTGS1, PTGDS, HPGDS, PTGES3, PTGES2, PTGES, PLPP3, ACSL4, ACSL3, ACSL1, ACSL6, ACSL5, SLC27A2, HSD17B10, BAAT, ACOT1, ACOT6, CYP4F22, CYP4F2, CYP4F3, ALOX5, MGST1, GSTZ1, GSTK1, MGST2, MGST3, HPGD